iNL895 (YeastsModels): Reactions with no subsystem (part 6 of 6)
Organism: Yarrowia lipolytica
1296 reactions and 631 genes.

- 1-phosphatidyl-1D-myo-inositol 3,5-bisphosphate + H2O -> 1-phosphatidyl-1D-myo-inositol 3-phosphate + 2 H+ + phosphate in the cytoplasm. polyphosphatidylinositol phosphatase, encoded by YALI0D06413g.
- 2 5-aminolevulinate -> H+ + porphobilinogen + 2 H2O in the cytoplasm. porphobilinogen synthase, encoded by YALI0F20790g.
- 4 porphobilinogen + H2O -> 4 ammonium + preuroporphyrinogen in the cytoplasm. hydroxymethylbilane synthase, encoded by YALI0F26609g.
- preuroporphyrinogen -> uroporphyrinogen III + H2O in the cytoplasm. uroporphyrinogen-III synthase, encoded by YALI0F09449g.
- 4 H+ + uroporphyrinogen III -> 4 CO2 + coproporphyrinogen III in the cytoplasm. uroporphyrinogen decarboxylase (uroporphyrinogen III), encoded by YALI0C01716g.
- coproporphyrinogen III + 2 H+ + oxygen -> 2 CO2 + protoporphyrinogen + 2 H2O in the cytoplasm. coproporphyrinogen oxidase (O2 required), encoded by YALI0E29975g.
- L-proline + NAD -> 1-pyrroline-5-carboxylate + 2 H+ + NADH in the mitochondrion. proline oxidase (NAD), encoded by YALI0B09625g.
- 3 oxygen + 2 protoporphyrinogen -> 2 protoporphyrin + 6 H2O in the mitochondrion. protoporphyrinogen oxidase, encoded by YALI0D23331g.
- iron(2+) + protoporphyrin -> ferroheme b + 2 H+ in the mitochondrion. ferrochelatase, encoded by YALI0F19470g.
- 2-trans,6-trans-farnesyl diphosphate + ferroheme b + H2O -> pyrophosphate + heme o in the mitochondrion. Heme O synthase, encoded by YALI0F23727g.
- heme o + NADH + oxygen -> heme a + NAD + H2O in the mitochondrion. Heme O monooxygenase, encoded by YALI0B14839g and YALI0F24651g and YALI0B02222g.
- adenosine + phosphate <-> adenine + alpha-D-ribose 1-phosphate in the mitochondrion. purine-nucleoside phosphorylase (adenosine), encoded by YALI0F30129g.
- guanosine + phosphate <-> alpha-D-ribose 1-phosphate + guanine in the mitochondrion. purine-nucleoside phosphorylase (Guanosine), encoded by YALI0F30129g.
- ATP + pyridoxine -> ADP + H+ + pyridoxine 5'-phosphate in the cytoplasm. pyridoxine kinase, no gene assigned. PMID 18846089.
- oxygen + pyridoxine 5'-phosphate <-> hydrogen peroxide + pyridoxal 5'-phosphate in the cytoplasm. pyridoxine 5'-phosphate oxidase, encoded by YALI0D14322g.
- oxygen + pyridoxine <-> hydrogen peroxide + pyridoxal in the cytoplasm. pyridoxine oxidase, encoded by YALI0D14322g.
- ATP + pyridoxal -> ADP + H+ + pyridoxal 5'-phosphate in the cytoplasm. pyridoxal kinase, no gene assigned. PMID 18846089.
- ammonium + 0.5 oxygen + pyridoxal + 2 H2O <-> 2 hydrogen peroxide + pyridoxamine in the cytoplasm. pyridoxal oxidase, encoded by YALI0D14322g.
- ATP + pyridoxamine -> ADP + H+ + pyridoxamine 5'-phosphate in the cytoplasm. pyridoxamine kinase, no gene assigned. PMID 18846089.
- pyridoxamine 5'-phosphate + H2O -> phosphate + pyridoxamine in the cytoplasm. hypothetical enyme, no gene assigned. PMID 18846089.
- oxygen + pyridoxamine 5'-phosphate + H2O -> ammonium + hydrogen peroxide + pyridoxal 5'-phosphate in the cytoplasm. pyridoxamine 5'-phosphate oxidase, encoded by YALI0D14322g.
- ATP + riboflavin -> ADP + FMN + H+ in the mitochondrion. riboflavin kinase, encoded by YALI0B01826g.
- ATP + FMN + H+ -> pyrophosphate + FAD in the mitochondrion. FMN adenylyltransferase, no gene assigned. PMID 18846089.
- ATP + N-ribosylnicotinamide -> ADP + H+ + NMN in the cytoplasm. ribosylnicotinamide kinase, encoded by YALI0B14729g.
- ATP + H+ + NMN -> pyrophosphate + NAD in the cytoplasm. nicotinamide-nucleotide adenylyltransferase, encoded by YALI0E25652g.
- 3-hexaprenyl-4,5-dihydroxybenzoic acid + S-adenosyl-L-methionine -> 3-hexaprenyl-4-hydroxy-5-methoxybenzoic acid + H+ + S-adenosyl-L-homocysteine in the mitochondrion. S-adenosyl-L-methionine:3-hexaprenyl-4,5-dihydroxylate O-methyltransferase, encoded by YALI0F27247g and YALI0B15664g and YALI0A09042g and YALI0F27313g and YALI0C18205g and YALI0B15884g and YALI0E15224g.
- 3-hexaprenyl-4-hydroxy-5-methoxybenzoic acid + H+ -> 2-hexaprenyl-6-methoxyphenol + CO2 in the mitochondrion. 3-hexaprenyl-4-hydroxy-5-methoxybenzoate decarboxylase, no gene assigned. PMID 15792955.
- 2-hexaprenyl-6-methoxyphenol + oxygen -> 2-hexaprenyl-6-methoxy-1,4-benzoquinone + H2O in the mitochondrion. 2-hexaprenyl-6-methoxyphenol monooxygenase, encoded by YALI0F27247g and YALI0B15664g and YALI0A09042g and YALI0F27313g and YALI0C18205g and YALI0B15884g and YALI0E15224g.
- 2-hexaprenyl-6-methoxy-1,4-benzoquinone + S-adenosyl-L-methionine -> 2-hexaprenyl-6-methoxy-3-methyl-1,4-benzoquinone + H+ + S-adenosyl-L-homocysteine in the mitochondrion. 2-hexaprenyl-6-methoxy-1,4-benzoquinone methyltransferase, encoded by YALI0F27247g and YALI0B15664g and YALI0A09042g and YALI0F27313g and YALI0C18205g and YALI0B15884g and YALI0E15224g.
- 2-hexaprenyl-6-methoxy-3-methyl-1,4-benzoquinone + H+ + NADH + oxygen -> 2-hexaprenyl-5-hydroxy-6-methoxy-3-methyl-1,4-benzoquinone + NAD + H2O in the mitochondrion. quinone oxidoreductase, encoded by YALI0F27247g and YALI0B15664g and YALI0A09042g and YALI0F27313g and YALI0C18205g and YALI0B15884g and YALI0E15224g.
- 2-hexaprenyl-5-hydroxy-6-methoxy-3-methyl-1,4-benzoquinone + H+ + S-adenosyl-L-methionine -> S-adenosyl-L-homocysteine + ubiquinol-6 in the mitochondrion. hexaprenyldihydroxybenzoate methyltransferase, encoded by YALI0F27247g and YALI0B15664g and YALI0A09042g and YALI0F27313g and YALI0C18205g and YALI0B15884g and YALI0E15224g.
- H+ + NADH + oxygen + squalene -> (S)-2,3-epoxysqualene + NAD + H2O in the endoplasmic reticulum. squalene epoxidase (NAD), encoded by YALI0E15730g and (YALI0D11330g or YALI0D04983g) and YALI0D12122g.
- H+ + NADPH + oxygen + squalene -> (S)-2,3-epoxysqualene + NADP(+) + H2O in the endoplasmic reticulum. squalene epoxidase (NADP), encoded by YALI0E15730g and YALI0D04422g.
- FADH2 + ubiquinone-6 <-> FAD + ubiquinol-6 in the mitochondrion. succinate dehydrogenase (ubiquinone-6), encoded by YALI0A14784g and YALI0D11374g and YALI0E29667g and YALI0D23397g.
- sucrose + H2O -> D-fructose + D-glucose in the extracellular. sucrose hydrolyzing enxyme, encoded by YALI0E26719g.
- ATP + H+ + sulphate -> 5'-adenylyl sulfate + pyrophosphate in the cytoplasm. sulfate adenylyltransferase, encoded by YALI0B08184g.
- 5'-adenylyl sulfate + ATP -> 3'-phospho-5'-adenylyl sulfate + ADP + H+ in the cytoplasm. adenylyl-sulfate kinase, encoded by YALI0E00418g.
- ADP + H+ + sulphate <-> 5'-adenylyl sulfate + phosphate in the cytoplasm. sulfate adenylyltransferase (ADP), encoded by YALI0F30349g.
- thiamine(1+) diphosphate(1-) + 2 H2O -> H+ + 2 phosphate + thiamine(1+) in the extracellular. thiamin diphosphatase, encoded by YALI0C06930g.
- thiamine(1+) monophosphate + H2O -> phosphate + thiamine(1+) in the extracellular. thiamin phosphatase, encoded by YALI0C06930g.
- hydrogen peroxide + TRX1 -> 2 H2O + YLR043C disulphide in the nucleus. thioredoxin, encoded by YALI0F01496g and YALI0E19448g.
- ADP + TRX1 <-> dADP + H2O + YLR043C disulphide in the nucleus. ribonucleotide reductase, encoded by (YALI0F31735g or YALI0B03630g) and YALI0F01496g.
- CDP + TRX1 <-> dCDP + H2O + YLR043C disulphide in the nucleus. ribonucleotide reductase, encoded by (YALI0F31735g or YALI0B03630g) and YALI0F01496g.
- GDP + TRX1 <-> dGDP + H2O + YLR043C disulphide in the nucleus. ribonucleotide reductase, encoded by (YALI0F31735g or YALI0B03630g) and YALI0F01496g.
- TDP + TRX1 <-> dTDP + H2O + YLR043C disulphide in the nucleus. ribonucleotide reductase, encoded by (YALI0F31735g or YALI0B03630g) and YALI0F01496g.
- ATP + L-threonine + tRNA(Thr), mitchondrial -> AMP + pyrophosphate + Thr-tRNA(Thr) in the mitochondrion. threonyl-tRNA synthetase, encoded by YALI0A09427g.
- Thr-tRNA(Thr) -> protein in the mitochondrion. protein production, no gene assigned.
- isopentenyl diphosphate + pentaprenyl diphosphate -> pyrophosphate + hexaprenyl diphosphate in the mitochondrion. trans-pentaprenyltranstransferase, encoded by YALI0C18755g.
- ATP + L-tryptophan + tRNA(Trp), mitchondrial -> AMP + pyrophosphate + Trp-tRNA(Trp) in the mitochondrion. tryptophanyl-tRNA synthetase, encoded by YALI0C18425g.
- Trp-tRNA(Trp) -> protein in the mitochondrion. protein production, no gene assigned.
- 1-phosphatidyl-1D-myo-inositol + ATP + H+ <-> 1-phosphatidyl-1D-myo-inositol 4-phosphate + ADP in the vacuole. type II phosphatidylinositol 4-kinase, encoded by YALI0A02453g.
- ATP + phosphatidylinositol <-> 1-phosphatidyl-1D-myo-inositol 4-phosphate + ADP in the vacuole. type II phosphatidylinositol 4-kinase, encoded by YALI0A02453g.
- ATP + UMP <-> ADP + UDP in the nucleus. UMP kinase, encoded by YALI0F09339g.
- ATP + dUMP <-> ADP + dUDP in the nucleus. uridylate kinase (dUMP), encoded by YALI0F09339g.
- ATP + L-valine + tRNA(Val), mitchondrial -> AMP + pyrophosphate + Val-tRNA(Val) in the mitochondrion. valyl-tRNA synthetase, encoded by YALI0F20218g.
- Val-tRNA(Val) -> protein in the mitochondrion. protein production, no gene assigned.
- H+ + hydroxide <-> H2O in the cytoplasm. water auto-dissociation, no gene assigned.
- H+ + hydroxide <-> H2O in the mitochondrion. water auto-dissociation, no gene assigned.
- D-xylose + H+ + NADPH -> NADP(+) + xylitol in the cytoplasm. xylose reductase, encoded by YALI0D07634g.
- NAD + xylitol -> D-xylulose + H+ + NADH in the cytoplasm. xylitol dehydrogenase (D-xyulose-forming), encoded by YALI0A16379g.
- ATP + D-xylulose -> ADP + D-xylulose 5-phosphate + H+ in the cytoplasm. xylulokinase, encoded by YALI0F10923g.
- (S)-3-hydroxydecanoyl-CoA -> acyl-CoA in the endoplasmic reticulum. isa acyl-CoA, no gene assigned.
- (S)-3-hydroxylauroyl-CoA -> acyl-CoA in the endoplasmic reticulum. isa acyl-CoA, no gene assigned.
- 3-oxodecanoyl-CoA -> acyl-CoA in the endoplasmic reticulum. isa acyl-CoA, no gene assigned.
- 3-oxolauroyl-CoA -> acyl-CoA in the endoplasmic reticulum. isa acyl-CoA, no gene assigned.
- 3-oxohexacosanoyl-CoA -> acyl-CoA in the endoplasmic reticulum. isa acyl-CoA, no gene assigned.
- 3-oxopalmitoyl-CoA -> acyl-CoA in the endoplasmic reticulum. isa acyl-CoA, no gene assigned.
- 3-oxooctadecanoyl-CoA -> acyl-CoA in the endoplasmic reticulum. isa acyl-CoA, no gene assigned.
- 3-oxotetradecanoyl-CoA -> acyl-CoA in the endoplasmic reticulum. isa acyl-CoA, no gene assigned.
- 4-hydroxybenzoyl-CoA -> acyl-CoA in the endoplasmic reticulum. isa acyl-CoA, no gene assigned.
- acetoacetyl-CoA -> acyl-CoA in the endoplasmic reticulum. isa acyl-CoA, no gene assigned.
- acetyl-CoA -> acyl-CoA in the endoplasmic reticulum. isa acyl-CoA, no gene assigned.
- decanoyl-CoA -> acyl-CoA in the endoplasmic reticulum. isa acyl-CoA, no gene assigned.
- 3'-dephospho-CoA -> acyl-CoA in the endoplasmic reticulum. isa acyl-CoA, no gene assigned.
- lauroyl-CoA -> acyl-CoA in the endoplasmic reticulum. isa acyl-CoA, no gene assigned.
- hexacosanoyl-CoA -> acyl-CoA in the endoplasmic reticulum. isa acyl-CoA, no gene assigned.
- 3-hydroxy-3-methylglutaryl-CoA -> acyl-CoA in the endoplasmic reticulum. isa acyl-CoA, no gene assigned.
- itaconyl-CoA -> acyl-CoA in the endoplasmic reticulum. isa acyl-CoA, no gene assigned.
- malonyl-CoA -> acyl-CoA in the endoplasmic reticulum. isa acyl-CoA, no gene assigned.
- oleoyl-CoA -> acyl-CoA in the endoplasmic reticulum. isa acyl-CoA, no gene assigned.
- octanoyl-CoA -> acyl-CoA in the endoplasmic reticulum. isa acyl-CoA, no gene assigned.
- 4-coumaroyl-CoA -> acyl-CoA in the endoplasmic reticulum. isa acyl-CoA, no gene assigned.
- palmitoyl-CoA -> acyl-CoA in the endoplasmic reticulum. isa acyl-CoA, no gene assigned.
- pimeloyl-CoA -> acyl-CoA in the endoplasmic reticulum. isa acyl-CoA, no gene assigned.
- propionyl-CoA -> acyl-CoA in the endoplasmic reticulum. isa acyl-CoA, no gene assigned.
- stearoyl-CoA -> acyl-CoA in the endoplasmic reticulum. isa acyl-CoA, no gene assigned.
- succinyl-CoA -> acyl-CoA in the endoplasmic reticulum. isa acyl-CoA, no gene assigned.
- tetracosanoyl-CoA -> acyl-CoA in the endoplasmic reticulum. isa acyl-CoA, no gene assigned.
- myristoyl-CoA -> acyl-CoA in the endoplasmic reticulum. isa acyl-CoA, no gene assigned.
- trans-dec-2-enoyl-CoA -> acyl-CoA in the endoplasmic reticulum. isa acyl-CoA, no gene assigned.
- trans-dodec-2-enoyl-CoA -> acyl-CoA in the endoplasmic reticulum. isa acyl-CoA, no gene assigned.
- trans-hexacos-2-enoyl-CoA -> acyl-CoA in the endoplasmic reticulum. isa acyl-CoA, no gene assigned.
- hexadec-2-enoyl-CoA -> acyl-CoA in the endoplasmic reticulum. isa acyl-CoA, no gene assigned.
- trans-octadec-2-enoyl-CoA -> acyl-CoA in the endoplasmic reticulum. isa acyl-CoA, no gene assigned.
- trans-tetradec-2-enoyl-CoA -> acyl-CoA in the endoplasmic reticulum. isa acyl-CoA, no gene assigned.
- (S)-3-hydroxydecanoyl-CoA -> acyl-CoA in the lipid particle. isa acyl-CoA, no gene assigned.
- acyl-CoA + dihydroxyacetone phosphate <-> acylglycerone phosphates + CoA in the lipid particle. glycerol-3-phosphate/dihydroxyacetone phosphate acyltransferase, encoded by YALI0C00209g.
- (S)-3-hydroxylauroyl-CoA -> acyl-CoA in the lipid particle. isa acyl-CoA, no gene assigned.
- (S)-3-hydroxyhexacosanoyl-CoA -> acyl-CoA in the lipid particle. isa acyl-CoA, no gene assigned.
- (S)-3-hydroxypalmitoyl-CoA -> acyl-CoA in the lipid particle. isa acyl-CoA, no gene assigned.
- 3-hydroxyoctadecanoyl-CoA -> acyl-CoA in the lipid particle. isa acyl-CoA, no gene assigned.
- (S)-3-hydroxytetradecanoyl-CoA -> acyl-CoA in the lipid particle. isa acyl-CoA, no gene assigned.
- 3-oxodecanoyl-CoA -> acyl-CoA in the lipid particle. isa acyl-CoA, no gene assigned.
- 3-oxolauroyl-CoA -> acyl-CoA in the lipid particle. isa acyl-CoA, no gene assigned.
- 3-oxohexacosanoyl-CoA -> acyl-CoA in the lipid particle. isa acyl-CoA, no gene assigned.
- 3-oxopalmitoyl-CoA -> acyl-CoA in the lipid particle. isa acyl-CoA, no gene assigned.
- 3-oxooctadecanoyl-CoA -> acyl-CoA in the lipid particle. isa acyl-CoA, no gene assigned.
- 3-oxotetradecanoyl-CoA -> acyl-CoA in the lipid particle. isa acyl-CoA, no gene assigned.
- 4-hydroxybenzoyl-CoA -> acyl-CoA in the lipid particle. isa acyl-CoA, no gene assigned.
- acetoacetyl-CoA -> acyl-CoA in the lipid particle. isa acyl-CoA, no gene assigned.
- acetyl-CoA -> acyl-CoA in the lipid particle. isa acyl-CoA, no gene assigned.
- decanoyl-CoA -> acyl-CoA in the lipid particle. isa acyl-CoA, no gene assigned.
- 3'-dephospho-CoA -> acyl-CoA in the lipid particle. isa acyl-CoA, no gene assigned.
- lauroyl-CoA -> acyl-CoA in the lipid particle. isa acyl-CoA, no gene assigned.
- hexacosanoyl-CoA -> acyl-CoA in the lipid particle. isa acyl-CoA, no gene assigned.
- 3-hydroxy-3-methylglutaryl-CoA -> acyl-CoA in the lipid particle. isa acyl-CoA, no gene assigned.
- itaconyl-CoA -> acyl-CoA in the lipid particle. isa acyl-CoA, no gene assigned.
- malonyl-CoA -> acyl-CoA in the lipid particle. isa acyl-CoA, no gene assigned.
- oleoyl-CoA -> acyl-CoA in the lipid particle. isa acyl-CoA, no gene assigned.
- octanoyl-CoA -> acyl-CoA in the lipid particle. isa acyl-CoA, no gene assigned.
- 4-coumaroyl-CoA -> acyl-CoA in the lipid particle. isa acyl-CoA, no gene assigned.
- palmitoyl-CoA -> acyl-CoA in the lipid particle. isa acyl-CoA, no gene assigned.
- pimeloyl-CoA -> acyl-CoA in the lipid particle. isa acyl-CoA, no gene assigned.
- propionyl-CoA -> acyl-CoA in the lipid particle. isa acyl-CoA, no gene assigned.
- stearoyl-CoA -> acyl-CoA in the lipid particle. isa acyl-CoA, no gene assigned.
- succinyl-CoA -> acyl-CoA in the lipid particle. isa acyl-CoA, no gene assigned.
- tetracosanoyl-CoA -> acyl-CoA in the lipid particle. isa acyl-CoA, no gene assigned.
- myristoyl-CoA -> acyl-CoA in the lipid particle. isa acyl-CoA, no gene assigned.
- trans-dec-2-enoyl-CoA -> acyl-CoA in the lipid particle. isa acyl-CoA, no gene assigned.
- trans-dodec-2-enoyl-CoA -> acyl-CoA in the lipid particle. isa acyl-CoA, no gene assigned.
- trans-hexacos-2-enoyl-CoA -> acyl-CoA in the lipid particle. isa acyl-CoA, no gene assigned.
- hexadec-2-enoyl-CoA -> acyl-CoA in the lipid particle. isa acyl-CoA, no gene assigned.
- trans-octadec-2-enoyl-CoA -> acyl-CoA in the lipid particle. isa acyl-CoA, no gene assigned.
- trans-tetradec-2-enoyl-CoA -> acyl-CoA in the lipid particle. isa acyl-CoA, no gene assigned.
- palmitoleoyl-CoA -> acyl-CoA in the endoplasmic reticulum. isa acyl-CoA, no gene assigned.
- oleoyl-CoA -> acyl-CoA in the endoplasmic reticulum. isa acyl-CoA, no gene assigned.
- 8-amino-7-oxononanoate -> fatty acid in the mitochondrion. isa fatty acid, no gene assigned.
- gamma-amino-gamma-cyanobutanoic acid -> fatty acid in the mitochondrion. isa fatty acid, no gene assigned.
- decanoate -> fatty acid in the mitochondrion. isa fatty acid, no gene assigned.
- laurate -> fatty acid in the mitochondrion. isa fatty acid, no gene assigned.
- palmitate -> fatty acid in the mitochondrion. isa fatty acid, no gene assigned.
- palmitoleate -> fatty acid in the mitochondrion. isa fatty acid, no gene assigned.
- hexadecanal -> fatty acid in the mitochondrion. isa fatty acid, no gene assigned.
- linoleic acid -> fatty acid in the mitochondrion. isa fatty acid, no gene assigned.
- octanoate -> fatty acid in the mitochondrion. isa fatty acid, no gene assigned.
- lignoceric acid -> fatty acid in the mitochondrion. isa fatty acid, no gene assigned.
- myristate -> fatty acid in the mitochondrion. isa fatty acid, no gene assigned.
- myristoleate -> fatty acid in the mitochondrion. isa fatty acid, no gene assigned.
- (S)-3-methyl-2-oxopentanoate -> fatty acid in the lipid particle. isa fatty acid, no gene assigned.
- ergosterol + fatty acid <-> ergosterol ester + H2O in the lipid particle. steryl ester hydrolase, encoded by YALI0E32035g or YALI0E00528g.
- fatty acid + fecosterol <-> fecosterol ester + H2O in the lipid particle. steryl ester hydrolase, encoded by YALI0E32035g or YALI0E00528g.
- fatty acid + zymosterol <-> H2O + zymosterol ester in the lipid particle. steryl ester hydrolase, encoded by YALI0E32035g or YALI0E00528g.
- gamma-aminobutyrate -> fatty acid in the lipid particle. isa fatty acid, no gene assigned.
- 8-amino-7-oxononanoate -> fatty acid in the lipid particle. isa fatty acid, no gene assigned.
- gamma-amino-gamma-cyanobutanoic acid -> fatty acid in the lipid particle. isa fatty acid, no gene assigned.
- decanoate -> fatty acid in the lipid particle. isa fatty acid, no gene assigned.
- laurate -> fatty acid in the lipid particle. isa fatty acid, no gene assigned.
- palmitate -> fatty acid in the lipid particle. isa fatty acid, no gene assigned.
- palmitoleate -> fatty acid in the lipid particle. isa fatty acid, no gene assigned.
- hexadecanal -> fatty acid in the lipid particle. isa fatty acid, no gene assigned.
- linoleic acid -> fatty acid in the lipid particle. isa fatty acid, no gene assigned.
- octanoate -> fatty acid in the lipid particle. isa fatty acid, no gene assigned.
- lignoceric acid -> fatty acid in the lipid particle. isa fatty acid, no gene assigned.
- myristate -> fatty acid in the lipid particle. isa fatty acid, no gene assigned.
- myristoleate -> fatty acid in the lipid particle. isa fatty acid, no gene assigned.
- (S)-3-methyl-2-oxopentanoate -> fatty acid in the cell envelope. isa fatty acid, no gene assigned.
- gamma-aminobutyrate -> fatty acid in the cell envelope. isa fatty acid, no gene assigned.
- 8-amino-7-oxononanoate -> fatty acid in the cell envelope. isa fatty acid, no gene assigned.
- gamma-amino-gamma-cyanobutanoic acid -> fatty acid in the cell envelope. isa fatty acid, no gene assigned.
- decanoate -> fatty acid in the cell envelope. isa fatty acid, no gene assigned.
- laurate -> fatty acid in the cell envelope. isa fatty acid, no gene assigned.
- palmitate -> fatty acid in the cell envelope. isa fatty acid, no gene assigned.
- palmitoleate -> fatty acid in the cell envelope. isa fatty acid, no gene assigned.
- hexadecanal -> fatty acid in the cell envelope. isa fatty acid, no gene assigned.
- linoleic acid -> fatty acid in the cell envelope. isa fatty acid, no gene assigned.
- octanoate -> fatty acid in the cell envelope. isa fatty acid, no gene assigned.
- lignoceric acid -> fatty acid in the cell envelope. isa fatty acid, no gene assigned.
- myristate -> fatty acid in the cell envelope. isa fatty acid, no gene assigned.
- myristoleate -> fatty acid in the cell envelope. isa fatty acid, no gene assigned.
- (S)-3-methyl-2-oxopentanoate -> fatty acid in the extracellular. isa fatty acid, no gene assigned.
- fatty acid + H+ + sn-glycero-3-phosphocholine <-> 1-acylglycerophosphocholine + H2O in the extracellular. phospholipase B, encoded by YALI0F19228g or YALI0F14113g or YALI0E16060g or YALI0D08206g or YALI0B01771g.
- gamma-aminobutyrate -> fatty acid in the extracellular. isa fatty acid, no gene assigned.
- 8-amino-7-oxononanoate -> fatty acid in the extracellular. isa fatty acid, no gene assigned.
- gamma-amino-gamma-cyanobutanoic acid -> fatty acid in the extracellular. isa fatty acid, no gene assigned.
- decanoate -> fatty acid in the extracellular. isa fatty acid, no gene assigned.
- laurate -> fatty acid in the extracellular. isa fatty acid, no gene assigned.
- palmitate -> fatty acid in the extracellular. isa fatty acid, no gene assigned.
- palmitoleate -> fatty acid in the extracellular. isa fatty acid, no gene assigned.
- hexadecanal -> fatty acid in the extracellular. isa fatty acid, no gene assigned.
- linoleic acid -> fatty acid in the extracellular. isa fatty acid, no gene assigned.
- octanoate -> fatty acid in the extracellular. isa fatty acid, no gene assigned.
- lignoceric acid -> fatty acid in the extracellular. isa fatty acid, no gene assigned.
- myristate -> fatty acid in the extracellular. isa fatty acid, no gene assigned.
- myristoleate -> fatty acid in the extracellular. isa fatty acid, no gene assigned.
- (S)-3-methyl-2-oxopentanoate -> fatty acid in the endoplasmic reticulum. isa fatty acid, no gene assigned.
- gamma-aminobutyrate -> fatty acid in the endoplasmic reticulum. isa fatty acid, no gene assigned.
- 8-amino-7-oxononanoate -> fatty acid in the endoplasmic reticulum. isa fatty acid, no gene assigned.
- gamma-amino-gamma-cyanobutanoic acid -> fatty acid in the endoplasmic reticulum. isa fatty acid, no gene assigned.
- decanoate -> fatty acid in the endoplasmic reticulum. isa fatty acid, no gene assigned.
- laurate -> fatty acid in the endoplasmic reticulum. isa fatty acid, no gene assigned.
- palmitate -> fatty acid in the endoplasmic reticulum. isa fatty acid, no gene assigned.
- palmitoleate -> fatty acid in the endoplasmic reticulum. isa fatty acid, no gene assigned.
- linoleic acid -> fatty acid in the endoplasmic reticulum. isa fatty acid, no gene assigned.
- octanoate -> fatty acid in the endoplasmic reticulum. isa fatty acid, no gene assigned.
- myristate -> fatty acid in the endoplasmic reticulum. isa fatty acid, no gene assigned.
- myristoleate -> fatty acid in the endoplasmic reticulum. isa fatty acid, no gene assigned.
- cerotic acid -> fatty acid in the lipid particle. isa fatty acid, no gene assigned.
- L-serine + palmitoyl-CoA <-> 3-ketosphinganine + CO2 + CoA in the endoplasmic reticulum. serine palmitotransferase, encoded by YALI0C03179g and YALI0F15345g.
- 1D-myo-inositol 1-phosphate + ceramide-2' (C24) <-> inositol-P-ceramide B' (C24) in the Golgi. IPC synthase, encoded by YALI0E16434g.
- GDP-alpha-D-mannose + inositol-P-ceramide B' (C24) <-> mannosylinositol phosphorylceramide B' (C24) in the Golgi. MIPC synthase, encoded by YALIUNK4.
- 1D-myo-inositol 1-phosphate + mannosylinositol phosphorylceramide B' (C24) <-> inositol phosphomannosylinositol phosphoceramide B' (C24) in the Golgi. inositolphosphotransferase, encoded by YALIUNK3.
- inositol phosphomannosylinositol phosphoceramide B' (C24) -> inositol phosphomannosylinositol phosphoceramide in the Golgi. isa M(IP)2C, no gene assigned.
- 1D-myo-inositol 1-phosphate + ceramide-2' (C26) <-> inositol-P-ceramide B' (C26) in the Golgi. IPC synthase, encoded by YALI0E16434g.
- 1D-myo-inositol 1-phosphate + ceramide-3 (C24) <-> inositol-P-ceramide C (C24) in the Golgi. IPC synthase, encoded by YALI0E16434g.
- 1D-myo-inositol 1-phosphate + ceramide-3 (C26) <-> inositol-P-ceramide C (C26) in the Golgi. IPC synthase, encoded by YALI0E16434g.
- 1D-myo-inositol 1-phosphate + ceramide-1 (C24) <-> inositol-P-ceramide A (C24) in the Golgi. IPC synthase, encoded by YALI0E16434g.
- 1D-myo-inositol 1-phosphate + ceramide-1 (C26) <-> inositol-P-ceramide A (C26) in the Golgi. IPC synthase, encoded by YALI0E16434g.
- 1D-myo-inositol 1-phosphate + ceramide-2 (C24) <-> inositol-P-ceramide B (C24) in the Golgi. IPC synthase, encoded by YALI0E16434g.
- 1D-myo-inositol 1-phosphate + ceramide-2 (C26) <-> inositol-P-ceramide B (C26) in the Golgi. IPC synthase, encoded by YALI0E16434g.
- 1D-myo-inositol 1-phosphate + ceramide-4 (C24) <-> inositol-P-ceramide D (C24) in the Golgi. IPC synthase, encoded by YALI0E16434g.
- 1D-myo-inositol 1-phosphate + ceramide-4 (C26) <-> inositol-P-ceramide D (C26) in the Golgi. IPC synthase, encoded by YALI0E16434g.
- inositol phosphomannosylinositol phosphoceramide A (C24) -> inositol phosphomannosylinositol phosphoceramide in the Golgi. isa M(IP)2C, no gene assigned.
- inositol phosphomannosylinositol phosphoceramide A (C26) -> inositol phosphomannosylinositol phosphoceramide in the Golgi. isa M(IP)2C, no gene assigned.
- inositol phosphomannosylinositol phosphoceramide B' (C26) -> inositol phosphomannosylinositol phosphoceramide in the Golgi. isa M(IP)2C, no gene assigned.
- inositol phosphomannosylinositol phosphoceramide B (C24) -> inositol phosphomannosylinositol phosphoceramide in the Golgi. isa M(IP)2C, no gene assigned.
- inositol phosphomannosylinositol phosphoceramide B (C26) -> inositol phosphomannosylinositol phosphoceramide in the Golgi. isa M(IP)2C, no gene assigned.
- inositol phosphomannosylinositol phosphoceramide C (C24) -> inositol phosphomannosylinositol phosphoceramide in the Golgi. isa M(IP)2C, no gene assigned.
- inositol phosphomannosylinositol phosphoceramide C (C26) -> inositol phosphomannosylinositol phosphoceramide in the Golgi. isa M(IP)2C, no gene assigned.
- inositol phosphomannosylinositol phosphoceramide D (C24) -> inositol phosphomannosylinositol phosphoceramide in the Golgi. isa M(IP)2C, no gene assigned.
- inositol phosphomannosylinositol phosphoceramide D (C26) -> inositol phosphomannosylinositol phosphoceramide in the Golgi. isa M(IP)2C, no gene assigned.
- inositol-P-ceramide A (C24) + H2O <-> 1D-myo-inositol 3-phosphate + ceramide-1 (C24) in the mitochondrion. IPS phospholipase C, encoded by YALI0D18458g.
- inositol-P-ceramide A (C26) + H2O <-> 1D-myo-inositol 3-phosphate + ceramide-1 (C26) in the mitochondrion. IPS phospholipase C, encoded by YALI0D18458g.
- inositol-P-ceramide B' (C24) + H2O <-> 1D-myo-inositol 3-phosphate + ceramide-2' (C24) in the mitochondrion. IPS phospholipase C, encoded by YALI0D18458g.
- inositol-P-ceramide B' (C26) + H2O <-> 1D-myo-inositol 3-phosphate + ceramide-2' (C26) in the mitochondrion. IPS phospholipase C, encoded by YALI0D18458g.
- inositol-P-ceramide B (C24) + H2O <-> 1D-myo-inositol 3-phosphate + ceramide-2 (C24) in the mitochondrion. IPS phospholipase C, encoded by YALI0D18458g.
- inositol-P-ceramide B (C26) + H2O <-> 1D-myo-inositol 3-phosphate + ceramide-2 (C26) in the mitochondrion. IPS phospholipase C, encoded by YALI0D18458g.
- inositol-P-ceramide C (C24) + H2O <-> 1D-myo-inositol 3-phosphate + ceramide-3 (C24) in the mitochondrion. IPS phospholipase C, encoded by YALI0D18458g.
- inositol-P-ceramide C (C26) + H2O <-> 1D-myo-inositol 3-phosphate + ceramide-3 (C26) in the mitochondrion. IPS phospholipase C, encoded by YALI0D18458g.
- inositol-P-ceramide D (C24) + H2O <-> 1D-myo-inositol 3-phosphate + ceramide-4 (C24) in the mitochondrion. IPS phospholipase C, encoded by YALI0D18458g.
- inositol-P-ceramide D (C26) + H2O <-> 1D-myo-inositol 3-phosphate + ceramide-4 (C26) in the mitochondrion. IPS phospholipase C, encoded by YALI0D18458g.
- mannosylinositol phosphorylceramide D (C26) + H2O <-> mannose-1D-myo-inositol 1-phosphate + ceramide-4 (C26) in the mitochondrion. IPS phospholipase C, encoded by YALI0D18458g.
- inositol phosphomannosylinositol phosphoceramide D (C26) + H2O <-> mannose-(1D-myo-inositol 1-phosphate)2 + ceramide-4 (C26) in the mitochondrion. IPS phospholipase C, encoded by YALI0D18458g.
- inositol phosphomannosylinositol phosphoceramide A (C24) + H2O <-> mannose-(1D-myo-inositol 1-phosphate)2 + ceramide-1 (C24) in the mitochondrion. IPS phospholipase C, encoded by YALI0D18458g.
- mannosylinositol phosphorylceramide A (C24) + H2O <-> mannose-1D-myo-inositol 1-phosphate + ceramide-1 (C24) in the mitochondrion. IPS phospholipase C, encoded by YALI0D18458g.
- mannosylinositol phosphorylceramide A (C26) + H2O <-> mannose-1D-myo-inositol 1-phosphate + ceramide-1 (C26) in the mitochondrion. IPS phospholipase C, encoded by YALI0D18458g.
- inositol phosphomannosylinositol phosphoceramide A (C26) + H2O <-> mannose-(1D-myo-inositol 1-phosphate)2 + ceramide-1 (C26) in the mitochondrion. IPS phospholipase C, encoded by YALI0D18458g.
- inositol phosphomannosylinositol phosphoceramide B' (C24) + H2O <-> mannose-(1D-myo-inositol 1-phosphate)2 + ceramide-2' (C24) in the mitochondrion. IPS phospholipase C, encoded by YALI0D18458g.
- mannosylinositol phosphorylceramide B' (C24) + H2O <-> mannose-1D-myo-inositol 1-phosphate + ceramide-2' (C24) in the mitochondrion. IPS phospholipase C, encoded by YALI0D18458g.
- mannosylinositol phosphorylceramide B' (C26) + H2O <-> mannose-1D-myo-inositol 1-phosphate + ceramide-2' (C26) in the mitochondrion. IPS phospholipase C, encoded by YALI0D18458g.
- inositol phosphomannosylinositol phosphoceramide B' (C26) + H2O <-> mannose-(1D-myo-inositol 1-phosphate)2 + ceramide-2' (C26) in the mitochondrion. IPS phospholipase C, encoded by YALI0D18458g.
- inositol phosphomannosylinositol phosphoceramide B (C24) + H2O <-> mannose-(1D-myo-inositol 1-phosphate)2 + ceramide-2 (C24) in the mitochondrion. IPS phospholipase C, encoded by YALI0D18458g.
- mannosylinositol phosphorylceramide B (C24) + H2O <-> mannose-1D-myo-inositol 1-phosphate + ceramide-2 (C24) in the mitochondrion. IPS phospholipase C, encoded by YALI0D18458g.
- mannosylinositol phosphorylceramide B (C26) + H2O <-> mannose-1D-myo-inositol 1-phosphate + ceramide-2 (C26) in the mitochondrion. IPS phospholipase C, encoded by YALI0D18458g.
- inositol phosphomannosylinositol phosphoceramide B (C26) + H2O <-> mannose-(1D-myo-inositol 1-phosphate)2 + ceramide-2 (C26) in the mitochondrion. IPS phospholipase C, encoded by YALI0D18458g.
- inositol phosphomannosylinositol phosphoceramide C (C24) + H2O <-> mannose-(1D-myo-inositol 1-phosphate)2 + ceramide-3 (C24) in the mitochondrion. IPS phospholipase C, encoded by YALI0D18458g.
- mannosylinositol phosphorylceramide C (C24) + H2O <-> mannose-1D-myo-inositol 1-phosphate + ceramide-3 (C24) in the mitochondrion. IPS phospholipase C, encoded by YALI0D18458g.
- mannosylinositol phosphorylceramide C (C26) + H2O <-> mannose-1D-myo-inositol 1-phosphate + ceramide-3 (C26) in the mitochondrion. IPS phospholipase C, encoded by YALI0D18458g.
- inositol phosphomannosylinositol phosphoceramide C (C26) + H2O <-> mannose-(1D-myo-inositol 1-phosphate)2 + ceramide-3 (C26) in the mitochondrion. IPS phospholipase C, encoded by YALI0D18458g.
- inositol phosphomannosylinositol phosphoceramide D (C24) + H2O <-> mannose-(1D-myo-inositol 1-phosphate)2 + ceramide-4 (C24) in the mitochondrion. IPS phospholipase C, encoded by YALI0D18458g.
- mannosylinositol phosphorylceramide D (C24) + H2O <-> mannose-1D-myo-inositol 1-phosphate + ceramide-4 (C24) in the mitochondrion. IPS phospholipase C, encoded by YALI0D18458g.
- ATP + GDP <-> ADP + GTP in the cytoplasm. nucleoside diphosphate kinase, encoded by YALI0F09229g.
- FMN + H2O <-> phosphate + riboflavin in the extracellular. acid phosphatase (secreted), encoded by YALI0C06930g.
- citrate(3-) + CoA + ATP -> acetyl-CoA + oxaloacetate(2-) + ADP + phosphate in the cytoplasm. ATP-citrate lyase, encoded by YALI0E34793g and YALI0D24431g.
- tributyrin <-> dibutyrin + butyrate in the extracellular. extracellular tributyrin hydrolysis, encoded by YALI0A20350g.
- dibutyrin <-> monobutyrate + butyrate in the extracellular. extracellular dibutyrin hydrolysis, encoded by YALI0A20350g.
- monobutyrate <-> butyrate + glycerol in the extracellular. extracellular monobutyrate hydrolysis, encoded by YALI0D1984g and YALI0B09361g.
- butyrate + ATP + CoA <-> butyryl-CoA + AMP + pyrophosphate in the peroxisome. fatty-acid--CoA ligase (butyrate), encoded by YALI0D17864g.
- hydrogen peroxide + TRX1 -> 2 H2O + YLR043C disulphide in the mitochondrion. hydrogen peroxide reductase (thioredoxin), encoded by YALI0F08195g and (YALI0F01496g or YALI0E23540g).
- H+ + NADPH + YLR043C disulphide -> NADP(+) + TRX1 in the mitochondrion. thioredoxin reductase (NADPH), encoded by YALI0E23540g and (YALI0D27126g or YALI0E18029g) and YALI0F01496g.